De Novo Triacylglycerol Biosynthesis TG(15:0/20:0/24:0) (SMP0088996, PW090015)

Organism: Rattus norvegicus
Category: Metabolic

Summary:
A triglyceride (TG, triacylglycerol, TAG, or triacylglyceride) is an ester derived from glycerol and three fatty acids. Triglycerides are the main constituents of body fat in humans and other animals, as well as vegetable fat. They are also present in the blood to enable the bidirectional transference of adipose fat and blood glucose from the liver, and are a major component of human skin oils (Wikipedia). De novo biosynthesis of triglycerides is also known as the phosphatidic acid pathway, and it is mainly associated with the liver and adipose tissue. All membrane-localized enzymes are coloured dark green in the image. First, dihydroxyacetone phosphate (or glycerone phosphate) from glycolysis is used by the cytosolic enzyme glycerol-3-phosphate dehydrogenase [NAD(+)] to synthesize sn-glycerol 3-phosphate. Second, the mitochondrial outer membrane enzyme glycerol-3-phosphate acyltransferase esterifies an acyl-group to the sn-1 position of sn-glycerol 3-phosphate to form 1-acyl-sn-glycerol 3-phosphate (lysophosphatidic acid or LPA). The next three steps are localized to the endoplasmic reticulum membrane. The enzyme 1-acyl-sn-glycerol-3-phosphate acyltransferase converts LPA into phosphatidic acid (1,2-diacyl-sn-glycerol 3-phosphate) by esterifying an acyl-group to the sn-2 position of the glycerol backbone. Next, magnesium-dependent phosphatidate phosphatase catalyzes the conversion of phosphatidic acid into diacylglycerol. Last, the enzyme diacylglycerol O-acyltransferase synthesizes triacylglycerol from diacylglycerol and a fatty acyl-CoA.

Reactions and transport:
1. NADH + Dihydroxyacetone phosphate + Hydrogen Ion => NAD + Glycerol 3-phosphate; catalysed by Glycerol-3-phosphate dehydrogenase [NAD(+)], cytoplasmic (Gpd1l)
2. Pentadecanoyl-CoA + Glycerol 3-phosphate => Coenzyme A + LPA(15:0/0:0); catalysed by Glycerol-3-phosphate acyltransferase 2, mitochondrial (Gpat2)
3. Transport: LPA(15:0/0:0) [Mitochondrial Outer Membrane] => LPA(15:0/0:0) [Endoplasmic Reticulum Membrane]
4. Eicosanoyl-CoA + LPA(15:0/0:0) => Coenzyme A + PA(15:0/20:0); catalysed by 1-acylglycerol-3-phosphate O-acyltransferase 1
5. Water + PA(15:0/20:0) => Phosphate + DG(15:0/20:0/0:0); catalysed by Lipin 2
6. Tetracosanoyl-CoA + DG(15:0/20:0/0:0) => Coenzyme A + TG(15:0/20:0/24:0); catalysed by Diacylglycerol O-acyltransferase (Dgat1)

Linked pathways:
Glycolysis via Dihydroxyacetone phosphate

Proteins:
Glycerol-3-phosphate dehydrogenase [NAD(+)] (Gpd1l, D3ZAP9); Glycerol-3-phosphate acyltransferase 2, mitochondrial (Gpat2, D3ZI76); 1-acylglycerol-3-phosphate O-acyltransferase 1; Lipin 2; Diacylglycerol O-acyltransferase 1 (Dgat1, Q9ERM3)

Metabolites:
Coenzyme A; DG(15:0/20:0/0:0); Dihydroxyacetone phosphate; Eicosanoyl-CoA; Glycerol 3-phosphate; Hydrogen Ion; LPA(15:0/0:0); NAD; NADH; PA(15:0/20:0); Pentadecanoyl-CoA; Phosphate; TG(15:0/20:0/24:0); Tetracosanoyl-CoA; Water